L-arginine biosynthesis IV (archaebacteria) in Klebsiella oxytoca
Subsystem of Klebsiella_oxytoca_Metacyc (JunGeng/Microbiota-D3), a genome-scale metabolic model of Klebsiella oxytoca. It holds 4 reactions and 5 genes.

- 2 ATP + L-glutamine + hydrogencarbonate + H2O -> 2 ADP + carbamoyl phosphate + L-glutamate + 2 H+ + phosphate in the system. carbamoyl phosphate synthase;carbamoyl-phosphate synthetase;carbamoyl phosphate synthetase;glutamine-dependent carbamoyl-phosphate synthase;carbamoyl-phosphate synthase (glutamine-hydrolysing) (EC 6.3.5.5), encoded by WP_014837384.1 or WP_047724525.1.
- carbamoyl phosphate + L-ornithine <-> L-citrulline + H+ + phosphate in the system. L-ornithine carbamoyltransferase;ornithine carbamoyltransferase, catabolic (EC 2.1.3.3), encoded by WP_014227672.1.
- ATP + L-aspartate + L-citrulline -> AMP + L-arginino-succinate + diphosphate + H+ in the system. arginosuccinate synthetase;argininosuccinate synthase (EC 6.3.4.5), encoded by WP_032751471.1.
- L-arginino-succinate <-> L-arginine + fumarate in the system. argininosuccinate lyase;argininosuccinase (EC 4.3.2.1), encoded by WP_014227439.1.

Genes: WP_032751471.1, WP_014227439.1, WP_014837384.1, WP_047724525.1, WP_014227672.1